One subsystem of 1262810.0 (lanl/friendlyNets), a genome-scale metabolic model of Clostridium sp. CAG:452: 3 reactions and 4 genes.
The model file names no subsystems; reactions are grouped by the subsystem or pathway that their identifiers have in BiGG, VMH, KEGG or MetaCyc, so a group may be only a fragment of its pathway.

- D-fructose-6-phosphate + ATP → D-fructose-1,6-bisphosphate + ADP + H+ in the cytosol. ATP:D-fructose-6-phosphate 1-phosphotransferase (EC 2.7.1.11), encoded by CDD26667.1.
- H2O + D-fructose-1,6-bisphosphate → Phosphate + D-fructose-6-phosphate in the cytosol. D-Fructose-1,6-bisphosphate 1-phosphohydrolase (EC 3.1.3.11), encoded by CDD27505.1 or CDD27506.1.
- D-fructose-1,6-bisphosphate ⇌ Glycerone-phosphate + Glyceraldehyde3-phosphate in the cytosol. D-fructose-1,6-bisphosphate D-glyceraldehyde-3-phosphate-lyase (glycerone-phosphate-forming) (EC 4.1.2.13), encoded by CDD28426.1.

Genes: CDD26667.1, CDD27505.1, CDD27506.1, CDD28426.1

Subsystem: Methane metabolism